Nicotinate and nicotinamide metabolism in Evansella cellulosilytica DSM 2522
Subsystem of KBase model GCF_000177235.2, a genome-scale metabolic model of Evansella cellulosilytica DSM 2522. It holds 12 reactions and 14 genes.
The model file names no subsystems; reactions are grouped by the subsystem or pathway that their identifiers have in BiGG, VMH, KEGG or MetaCyc, so a group may be only a fragment of its pathway.

1. Nicotinamide ribonucleotide phosphohydrolase (rxn01670_c0), EC 3.1.3.5
   H2O + Nicotinamide ribonucleotide → Phosphate + N-Ribosylnicotinamide  (cytosol)
   Genes: BCELL_RS21815 and BCELL_RS21440

2. N-Ribosylnicotinamide:orthophosphate ribosyltransferase (rxn01646_c0), EC 2.4.2.1
   Phosphate + N-Ribosylnicotinamide ⇌ H+ + Nicotinamide + Ribose 1-phosphate  (cytosol)
   Genes: BCELL_RS07825 and BCELL_RS08995 and BCELL_RS08990

3. Nicotinamide amidohydrolase (rxn00938_c0), EC 3.5.1.19, 3.5.1.4
   H2O + Nicotinamide → NH3 + Niacin  (cytosol)
   Genes: BCELL_RS09640

4. Nicotinate D-ribonucleoside:orthophosphate ribosyltransferase (rxn01647_c0), EC 2.4.2.1
   Phosphate + Nicotinate D-ribonucleoside ⇌ H+ + Niacin + Ribose 1-phosphate  (cytosol)
   Genes: BCELL_RS07825 and BCELL_RS08995 and BCELL_RS08990

5. Nicotinate D-ribonucleotide:diphosphate phosphoribosyltransferase (rxn01265_c0), EC 2.4.2.11
   PPi + Nicotinate ribonucleotide ⇌ PRPP + Niacin  (cytosol)
   Genes: BCELL_RS16200

6. Nicotinate-nucleotide:pyrophosphate phosphoribosyltransferase (carboxylating) (rxn02402_c0), EC 2.4.2.19
   H+ + PRPP + Quinolinate → CO2 + PPi + Nicotinate ribonucleotide  (cytosol)
   Genes: BCELL_RS07260

7. Nicotinate D-ribonucleotide phosphohydrolase (rxn02400_c0), EC 3.1.3.5
   H2O + Nicotinate ribonucleotide → Phosphate + Nicotinate D-ribonucleoside  (cytosol)
   Genes: BCELL_RS21815 and BCELL_RS21440

8. ATP:nicotinamide-nucleotide adenylyltransferase (rxn02155_c0), EC 2.7.7.1, 2.7.7.18
   ATP + Nicotinate ribonucleotide ⇌ PPi + Deamido-NAD  (cytosol)
   Genes: BCELL_RS07915

9. deamido-NAD+:ammonia ligase (AMP-forming) (rxn00138_c0), EC 6.3.1.5, 6.3.5.1
   ATP + NH3 + Deamido-NAD → NAD + PPi + AMP + 2 H+  (cytosol)
   Genes: BCELL_RS10720

10. ATP:NAD+ 2'-phosphotransferase (rxn00077_c0), EC 2.7.1.23
   ATP + NAD ⇌ NADP + ADP + H+  (cytosol)
   Genes: BCELL_RS14325 and BCELL_RS16040

11. L-aspartate:oxygen oxidoreductase (rxn00338_c0), EC 1.4.3.16
   O2 + L-Aspartate → H2O2 + H+ + Iminoaspartate  (cytosol)
   Genes: BCELL_RS07255

12. glycerone phosphate:iminosuccinate alkyltransferase (cyclizing) (rxn02988_c0), EC 2.5.1.72
   Glycerone-phosphate + Iminoaspartate → 2 H2O + Phosphate + Quinolinate  (cytosol)
   Genes: BCELL_RS07265